1287308.0 (lanl/friendlyNets): Phenylalanine, tyrosine and tryptophan biosynthesis
Organism: Mesorhizobium sp. LSHC440B00
19 reactions and 17 genes.
The model file names no subsystems; reactions are grouped by the subsystem or pathway that their identifiers have in BiGG, VMH, KEGG or MetaCyc, so a group may be only a fragment of its pathway.

1. ATP:shikimate 3-phosphotransferase (rxn01739_c0), EC 2.7.1.71
   Shikimate + ATP -> 3-phosphoshikimate + ADP + H+  (cytosol)
   Genes: ESX31502.1

2. Phosphoenolpyruvate:3-phosphoshikimate 5-O-(1-carboxyvinyl)-transferase (rxn02476_c0), EC 2.5.1.19
   Phosphoenolpyruvate + 3-phosphoshikimate <-> Phosphate + 5-O--1-Carboxyvinyl-3-phosphoshikimate  (cytosol)
   Genes: ESX31530.1 or ESX30468.1

3. 5-O-(1-Carboxyvinyl)-3-phosphoshikimate phosphate-lyase (chorismate-forming) (rxn01255_c0), EC 4.2.3.5
   5-O--1-Carboxyvinyl-3-phosphoshikimate -> Phosphate + Chorismate  (cytosol)
   Genes: ESX23967.1

4. Chorismate pyruvate-lyase (amino-accepting) (rxn00727_c0), EC 4.1.3.27
   Chorismate + L-Glutamine -> Anthranilate + Pyruvate + L-Glutamate + H+  (cytosol)
   Genes: ESX32135.1 and ESX32135.1

5. N-(5-Phospho-D-ribosyl)anthranilate:pyrophosphate phosphoribosyl-transferase (rxn00791_c0), EC 2.4.2.18
   Anthranilate + PRPP -> PPi + H+ + N-5-phosphoribosyl-anthranilate  (cytosol)
   Genes: ESX31444.1

6. N-(5-Phospho-beta-D-ribosyl)anthranilate ketol-isomerase (rxn02508_c0), EC 5.3.1.24
   N-5-phosphoribosyl-anthranilate <-> 1-(2-carboxyphenylamino)-1-deoxyribulose 5-phosphate  (cytosol)
   Genes: ESX30299.1

7. 1-(2-Carboxyphenylamino)-1-deoxy-D-ribulose-5-phosphate carboxy-lyase(cyclizing) (rxn02507_c0), EC 4.1.1.48
   H+ + 1-(2-carboxyphenylamino)-1-deoxyribulose 5-phosphate -> H2O + CO2 + Indoleglycerol phosphate  (cytosol)
   Genes: ESX31443.1

8. (1S,2R)-1-C-(indol-3-yl)glycerol 3-phosphate D-glyceraldehyde-3-phosphate-lyase (rxn01682_c0), EC 4.1.2.8, 4.2.1.20
   Indoleglycerol phosphate <-> Glyceraldehyde3-phosphate + indol  (cytosol)
   Genes: ESX30300.1 and ESX30301.1

9. L-serine hydro-lyase (adding indole; L-tryptophan-forming) (rxn00474_c0), EC 4.2.1.122, 4.2.1.20
   L-Serine + indol -> H2O + L-Tryptophan  (cytosol)
   Genes: ESX30300.1 and ESX30301.1

10. Chorismate pyruvatemutase (rxn01256_c0), EC 5.4.99.5
   Chorismate -> Prephenate  (cytosol)
   Genes: ESX28444.1 or ESX23572.1

11. Prephenate:NAD+ oxidoreductase(decarboxylating) (rxn01268_c0), EC 1.3.1.12
   Prephenate + NAD -> p-hydroxyphenylpyruvate + NADH + CO2  (cytosol)
   Genes: ESX31530.1 or ESX30468.1

12. Prephenate:NADP+ oxidoreductase(decarboxylating) (rxn01269_c0), EC 1.3.1.13
   NADP + Prephenate -> NADPH + CO2 + p-hydroxyphenylpyruvate  (cytosol)
   Genes: ESX31530.1

13. prephenate hydro-lyase (decarboxylating; phenylpyruvate-forming) (rxn01000_c0), EC 4.2.1.51, 4.2.1.91
   H+ + Prephenate -> H2O + CO2 + Phenylpyruvate  (cytosol)
   Genes: ESX23572.1 or ESX28444.1

14. chorismate pyruvate-lyase (amino-accepting; anthranilate-forming) (rxn00726_c0), EC 4.1.3.27
   NH3 + Chorismate -> H2O + Pyruvate + H+ + Anthranilate  (cytosol)
   Genes: ESX32135.1 and ESX32135.1

15. Shikimate:NADP+ 3-oxidoreductase (rxn01740_c0), EC 1.1.1.25, 1.1.1.282
   NADP + Shikimate <-> 3-Dehydroshikimate + NADPH + H+  (cytosol)
   Genes: ESX22745.1

16. Phosphoenolpyruvate:D-erythrose-4-phosphate C-(1-carboxyvinyl)transferase (phosphate hydrolysing, 2-carboxy-2-oxoethyl-forming) (rxn01332_c0), EC 2.5.1.54, 4.1.2.15
   H2O + Phosphoenolpyruvate + D-Erythrose4-phosphate -> Phosphate + DAHP  (cytosol)
   Genes: ESX26290.1 and ESX30344.1

17. 2-Dehydro-3-deoxy-D-arabino-heptonate 7-phosphate phosphate-lyase (cyclyzing) (rxn02212_c0), EC 4.2.3.4
   DAHP -> 5-Dehydroquinate + Phosphate  (cytosol)
   Genes: ESX31503.1

18. 3-Dehydroquinate hydro-lyase (rxn02213_c0), EC 4.2.1.10
   5-Dehydroquinate -> H2O + 3-Dehydroshikimate  (cytosol)
   Genes: ESX26357.1

19. L-arogenate:NAD+ oxidoreductase (rxn00525_c0), EC 1.3.1.43, 1.3.1.79
   Pretyrosine + NAD -> NADH + CO2 + L-Tyrosine  (cytosol)
   Genes: ESX31530.1

Genes: ESX30300.1, ESX30301.1, ESX31502.1, ESX31530.1, ESX30468.1, ESX31503.1, ESX32135.1, ESX28444.1, ESX23572.1, ESX22745.1, ESX23967.1, ESX30299.1, ESX31444.1, ESX26357.1, ESX26290.1, ESX30344.1, ESX31443.1